A KEGG organism pathway
Organism: Vibrio sp. MA40-2
Genes are placed on KEGG's reference pathway by orthology. The organism may not use every step.
Only part of this genome's gene assignments is listed here. (part 2 of 2)

[Further reactions]
D-Ribulose 5-phosphate <=> L-3,4-Dihydroxybutan-2-one 4-phosphate. D-Ribulose 5-phosphate <=> L-3,4-Dihydroxybutan-2-one 4-phosphate + Formate (R07281, EC 4.1.99.12). Catalysed by 3,4-dihydroxy 2-butanone 4-phosphate synthase / GTP cyclohydrolase II: ribBA.
2-Polyprenyl-6-hydroxyphenol <=> 2-Polyprenyl-6-methoxyphenol. 2-Polyprenyl-6-hydroxyphenol + S-Adenosyl-L-methionine <=> 2-Polyprenyl-6-methoxyphenol + S-Adenosyl-L-homocysteine (R08769, EC 2.1.1.222). Catalysed by 2-polyprenyl-6-hydroxyphenyl methylase / 3-demethylubiquinone-9 3-methyltransferase: ubiG (ACLKML_19160).
3-Demethylubiquinol <=> Ubiquinol. S-Adenosyl-L-methionine + 3-Demethylubiquinol <=> S-Adenosyl-L-homocysteine + Ubiquinol (R12657, EC 2.1.1.64). Catalysed by 2-polyprenyl-6-hydroxyphenyl methylase / 3-demethylubiquinone-9 3-methyltransferase: ubiG.
(2S,4S)-4-Hydroxy-2,3,4,5-tetrahydrodipicolinate <=> 2,3,4,5-Tetrahydrodipicolinate. 2,3,4,5-Tetrahydrodipicolinate + NAD+ + H2O <=> (2S,4S)-4-Hydroxy-2,3,4,5-tetrahydrodipicolinate + NADH + H+ (R04198, EC 1.17.1.8). Catalysed by 4-hydroxy-tetrahydrodipicolinate reductase: dapB (ACLKML_14190).
(2S,4S)-4-Hydroxy-2,3,4,5-tetrahydrodipicolinate <=> 2,3,4,5-Tetrahydrodipicolinate. 2,3,4,5-Tetrahydrodipicolinate + NADP+ + H2O <=> (2S,4S)-4-Hydroxy-2,3,4,5-tetrahydrodipicolinate + NADPH + H+ (R04199, EC 1.17.1.8). Catalysed by 4-hydroxy-tetrahydrodipicolinate reductase: dapB.
LL-2,6-Diaminoheptanedioate <=> meso-2,6-Diaminoheptanedioate (R02735, EC 5.1.1.7). Catalysed by diaminopimelate epimerase: dapF (ACLKML_12365).
2,3,4,5-Tetrahydrodipicolinate <=> N-Succinyl-2-L-amino-6-oxoheptanedioate. Succinyl-CoA + 2,3,4,5-Tetrahydrodipicolinate + H2O <=> CoA + N-Succinyl-2-L-amino-6-oxoheptanedioate (R04365, EC 2.3.1.117). Catalysed by 2,3,4,5-tetrahydropyridine-2,6-dicarboxylate N-succinyltransferase: dapD (ACLKML_15005).
3-Oxoadipyl-CoA <=> Succinyl-CoA. Succinyl-CoA + Acetyl-CoA <=> CoA + 3-Oxoadipyl-CoA (R00829, EC 2.3.1.16). Catalysed by acetyl-CoA acyltransferase: fadI, fadA.
(Z)-But-2-ene-1,2,3-tricarboxylate <=> (2S,3R)-3-Hydroxybutane-1,2,3-tricarboxylate. (2S,3R)-3-Hydroxybutane-1,2,3-tricarboxylate <=> (Z)-But-2-ene-1,2,3-tricarboxylate + H2O (R04425, EC 4.2.1.99). Catalysed by aconitate hydratase 2 / 2-methylisocitrate dehydratase: acnB.
(2S,3R)-3-Hydroxybutane-1,2,3-tricarboxylate <=> Succinate. (2S,3R)-3-Hydroxybutane-1,2,3-tricarboxylate <=> Pyruvate + Succinate (R00409, EC 4.1.3.30). Catalysed by methylisocitrate lyase: prpB (ACLKML_18840).
2-C-Methyl-D-erythritol 2,4-cyclodiphosphate <=> 1-Hydroxy-2-methyl-2-butenyl 4-diphosphate. 2-C-Methyl-D-erythritol 2,4-cyclodiphosphate + 2 Reduced ferredoxin <=> 1-Hydroxy-2-methyl-2-butenyl 4-diphosphate + H2O + 2 Oxidized ferredoxin (R08689, EC 1.17.7.1). Catalysed by (E)-4-hydroxy-3-methylbut-2-enyl-diphosphate synthase: ispG (ACLKML_09150).
2-C-Methyl-D-erythritol 2,4-cyclodiphosphate <=> 1-Hydroxy-2-methyl-2-butenyl 4-diphosphate. 1-Hydroxy-2-methyl-2-butenyl 4-diphosphate + H2O + Oxidized flavodoxin <=> 2-C-Methyl-D-erythritol 2,4-cyclodiphosphate + Reduced flavodoxin (R10859, EC 1.17.7.3). Catalysed by (E)-4-hydroxy-3-methylbut-2-enyl-diphosphate synthase: ispG.
N-Acetyl-L-glutamate <=> N-Acetyl-L-glutamate 5-phosphate. ATP + N-Acetyl-L-glutamate <=> ADP + N-Acetyl-L-glutamate 5-phosphate (R02649, EC 2.7.2.8). Catalysed by acetylglutamate kinase: argB (ACLKML_13105).
N-Acetyl-L-glutamate 5-phosphate <=> N-Acetyl-L-glutamate 5-semialdehyde. N-Acetyl-L-glutamate 5-semialdehyde + Orthophosphate + NADP+ <=> N-Acetyl-L-glutamate 5-phosphate + NADPH + H+ (R03443, EC 1.2.1.38). Catalysed by N-acetyl-gamma-glutamyl-phosphate reductase: argC (ACLKML_13100).
2-Polyprenylphenol <=> 2-Polyprenyl-6-hydroxyphenol. 2-Polyprenylphenol + Prephenate + Acceptor <=> 2-Polyprenyl-6-hydroxyphenol + Phenylpyruvate + CO2 + Reduced acceptor (R13439, EC 1.97.1.15). Catalysed by 2-(all-trans-polyprenyl)phenol 6-hydroxylase (prephenate) UbiU: ubiU (ACLKML_14755).
5-Methoxy-2-methyl-3-(all-trans-polyprenyl)benzene-1,4-diol <=> 3-Demethylubiquinol. 5-Methoxy-2-methyl-3-(all-trans-polyprenyl)benzene-1,4-diol + Prephenate + Acceptor <=> 3-Demethylubiquinol + Phenylpyruvate + CO2 + Reduced acceptor (R13441, EC 1.97.1.15). Catalysed by 2-(all-trans-polyprenyl)phenol 6-hydroxylase (prephenate) UbiU: ubiU.
Nitrogen <=> Ammonia. 16 ATP + Nitrogen + 8 Reduced ferredoxin + 8 H+ + 16 H2O <=> 16 Orthophosphate + 16 ADP + 8 Oxidized ferredoxin + 2 Ammonia + Hydrogen (R05185, EC 1.18.6.1). Catalysed by nitrogenase iron protein NifH: nifH (ACLKML_05160).
7-Carboxy-7-carbaguanine <=> 7-Cyano-7-carbaguanine. 2 ATP + Ammonia + 7-Carboxy-7-carbaguanine <=> 2 AMP + 2 Diphosphate + 7-Cyano-7-carbaguanine (R09978, EC 6.3.4.20). Catalysed by 7-cyano-7-deazaguanine synthase: queC (ACLKML_18805).
2-Dehydro-3-deoxy-D-arabino-heptonate 7-phosphate <=> 3-Dehydroquinate. 2-Dehydro-3-deoxy-D-arabino-heptonate 7-phosphate <=> 3-Dehydroquinate + Orthophosphate (R03083, EC 4.2.3.4). Catalysed by 3-dehydroquinate synthase: aroB (ACLKML_10920).
Acetyl phosphate <=> Acetyl-CoA. Acetyl-CoA + Orthophosphate <=> CoA + Acetyl phosphate (R00230, EC 2.3.1.8). Catalysed by phosphate acetyltransferase: pta (ACLKML_16260).
Acetate <=> Acetyl-CoA. ATP + Acetate + CoA <=> AMP + Diphosphate + Acetyl-CoA (R00235, EC 6.2.1.1). Catalysed by acetyl-CoA synthetase: acs (ACLKML_12910).
D-Erythrose 4-phosphate <=> 4-Phospho-D-erythronate. D-Erythrose 4-phosphate + NAD+ + H2O <=> 4-Phospho-D-erythronate + NADH + H+ (R01825, EC 1.2.1.72). Catalysed by D-erythrose 4-phosphate dehydrogenase: epd (ACLKML_09970).
O-Phospho-4-hydroxy-L-threonine <=> 2-Amino-3-oxo-4-phosphonooxybutyrate. O-Phospho-4-hydroxy-L-threonine + NAD+ <=> 2-Amino-3-oxo-4-phosphonooxybutyrate + NADH + H+ (R05681, EC 1.1.1.262). Catalysed by 4-hydroxythreonine-4-phosphate dehydrogenase: pdxA (ACLKML_10350).
2-Amino-3-oxo-4-phosphonooxybutyrate <=> 3-Amino-2-oxopropyl phosphate. 2-Amino-3-oxo-4-phosphonooxybutyrate <=> 3-Amino-2-oxopropyl phosphate + CO2 (R07406, EC 1.1.1.262). Catalysed by 4-hydroxythreonine-4-phosphate dehydrogenase: pdxA.
Orotate + 5-Phospho-alpha-D-ribose 1-diphosphate <=> Orotidine 5'-phosphate. Orotidine 5'-phosphate + Diphosphate <=> Orotate + 5-Phospho-alpha-D-ribose 1-diphosphate (R01870, EC 2.4.2.10). Catalysed by orotate phosphoribosyltransferase: pyrE (ACLKML_11305).
L-Threonine <=> 2-Oxobutanoate. L-Threonine <=> 2-Oxobutanoate + Ammonia (R00996, EC 4.3.1.19). Catalysed by threonine dehydratase: ilvA (ACLKML_12035).
S-Adenosyl-L-homocysteine <=> S-Ribosyl-L-homocysteine. S-Adenosyl-L-homocysteine + H2O <=> S-Ribosyl-L-homocysteine + Adenine (R00194, EC 3.2.2.9). Catalysed by adenosylhomocysteine nucleosidase: mtnN.
L-Serine <=> O-Acetyl-L-serine. L-Serine + Acetyl-CoA <=> O-Acetyl-L-serine + CoA (R00586, EC 2.3.1.30). Catalysed by serine O-acetyltransferase: cysE (ACLKML_11050).
Sedoheptulose 7-phosphate <=> D-glycero-beta-D-manno-Heptose 7-phosphate (R05645, EC 5.3.1.28). Catalysed by D-sedoheptulose 7-phosphate isomerase: lpcA (ACLKML_08415).
Iminoaspartate <=> Quinolinate. Quinolinate + 2 H2O + Orthophosphate <=> Iminoaspartate + Glycerone phosphate (R04292, EC 2.5.1.72). Catalysed by quinolinate synthase: nadA (ACLKML_16890).
L-Arginine <=> N2-Succinyl-L-arginine. Succinyl-CoA + L-Arginine <=> CoA + N2-Succinyl-L-arginine (R00832, EC 2.3.1.109). Catalysed by arginine N-succinyltransferase: astA (ACLKML_10880).
GTP <=> (8S)-3',8-Cyclo-7,8-dihydroguanosine 5'-triphosphate. GTP + S-Adenosyl-L-methionine + Reduced acceptor <=> (8S)-3',8-Cyclo-7,8-dihydroguanosine 5'-triphosphate + 5'-Deoxyadenosine + L-Methionine + Acceptor (R09394, EC 4.1.99.22). Catalysed by GTP 3',8-cyclase: moaA (ACLKML_07505).
Molybdopterin <=> Adenylated molybdopterin. ATP + Molybdopterin <=> Diphosphate + Adenylated molybdopterin (R09726, EC 2.7.7.75). Catalysed by molybdopterin adenylyltransferase: moaB (ACLKML_07500).
L-Serine <=> Pyruvate. L-Serine <=> Pyruvate + Ammonia (R00220, EC 4.3.1.19). Catalysed by threonine dehydratase: ilvA.
GDP-mannose <=> GDP-4-dehydro-6-deoxy-D-mannose. GDP-mannose <=> GDP-4-dehydro-6-deoxy-D-mannose + H2O (R00888, EC 4.2.1.47). Catalysed by GDPmannose 4,6-dehydratase: gmd (ACLKML_11125).
Xanthosine 5'-phosphate <=> GMP. ATP + Xanthosine 5'-phosphate + Ammonia <=> AMP + Diphosphate + GMP (R01230, EC 6.3.5.2). Catalysed by GMP synthase (glutamine-hydrolysing): guaA (ACLKML_09110).
Xanthosine 5'-phosphate <=> GMP. ATP + Xanthosine 5'-phosphate + L-Glutamine + H2O <=> AMP + Diphosphate + GMP + L-Glutamate (R01231, EC 6.3.5.2). Catalysed by GMP synthase (glutamine-hydrolysing): guaA.
1D-myo-Inositol 3-phosphate <=> myo-Inositol. 1D-myo-Inositol 3-phosphate + H2O <=> myo-Inositol + Orthophosphate (R01187, EC 3.1.3.25). Catalysed by myo-inositol-1(or 4)-monophosphatase: suhB (ACLKML_09225).
Sulfate <=> Adenylyl sulfate. ATP + Sulfate <=> Diphosphate + Adenylyl sulfate (R00529, EC 2.7.7.4). Catalysed by sulfate adenylyltransferase subunit 2: cysD (ACLKML_02440).
Sulfite <=> Hydrogen sulfide. Hydrogen sulfide + 3 NADP+ + 3 H2O <=> Sulfite + 3 NADPH + 3 H+ (R00858, EC 1.8.1.2). Catalysed by sulfite reductase (NADPH) hemoprotein beta-component: cysI (ACLKML_13370).
[Protein]-S8-aminomethyldihydrolipoyllysine + Tetrahydrofolate <=> Dihydrolipoylprotein + 5,10-Methylenetetrahydrofolate + Ammonia (R04125, EC 2.1.2.10). Catalysed by glycine cleavage system T protein (aminomethyltransferase): gcvT.
UDP-alpha-D-galactose <=> UDP-glucose. UDP-glucose <=> UDP-alpha-D-galactose (R00291, EC 5.1.3.2). Catalysed by UDP-glucose 4-epimerase: galE (ACLKML_14965).
Sedoheptulose 7-phosphate <=> D-glycero-alpha-D-manno-Heptose 7-phosphate (R09769, EC 5.3.1.28). Catalysed by D-sedoheptulose 7-phosphate isomerase: lpcA.
Phenylpyruvate <=> L-Phenylalanine. L-Phenylalanine + 2-Oxoglutarate <=> Phenylpyruvate + L-Glutamate (R00694, EC 2.6.1.9). Catalysed by histidinol-phosphate aminotransferase: hisC.
Isocitrate <=> Citrate. Citrate <=> Isocitrate (R01324, EC 4.2.1.3). Catalysed by aconitate hydratase 2 / 2-methylisocitrate dehydratase: acnB.
alpha-D-Glucose 6-phosphate <=> D-Glucose 1-phosphate. D-Glucose 1-phosphate <=> alpha-D-Glucose 6-phosphate (R00959, EC 5.4.2.2). Catalysed by phosphoglucomutase: pgm (ACLKML_15805).
gamma-L-Glutamyl-L-cysteine <=> Glutathione. ATP + gamma-L-Glutamyl-L-cysteine + Glycine <=> ADP + Orthophosphate + Glutathione (R00497, EC 6.3.2.3). Catalysed by glutathione synthase: gshB (ACLKML_09995).
Starch <=> D-Glucose 1-phosphate. Starch + Orthophosphate <=> Amylose + D-Glucose 1-phosphate (R02111, EC 2.4.1.1). Catalysed by 4-alpha-glucanotransferase: malQ (ACLKML_06010).
D-Glucose 1-phosphate <=> D-Glucose 6-phosphate (R08639, EC 5.4.2.2). Catalysed by phosphoglucomutase: pgm.
2-Oxoadipate <=> Glutaryl-CoA. 2-Oxoadipate + CoA + NAD+ <=> Glutaryl-CoA + CO2 + NADH + H+ (R01933, EC 1.2.1.-). Catalysed by 2-oxoglutarate dehydrogenase E2 component (dihydrolipoamide succinyltransferase): odhB (ACLKML_15850).
Malonyl-[acyl-carrier protein] + Hexadecanoyl-[acp] <=> 3-Oxostearoyl-[acp]. Hexadecanoyl-[acp] + Malonyl-[acyl-carrier protein] <=> 3-Oxostearoyl-[acp] + Acyl-carrier protein + CO2 (R07762, EC 2.3.1.179, 2.3.1.41). Catalysed by 3-oxoacyl-[acyl-carrier-protein] synthase I: fabB; 3-oxoacyl-[acyl-carrier-protein] synthase II: fabF.
Propanoyl-CoA <=> Propanoyl phosphate. Propanoyl-CoA + Orthophosphate <=> Propanoyl phosphate + CoA (R00921, EC 2.3.1.8). Catalysed by phosphate acetyltransferase: pta.
Propanoyl-CoA <=> 2-Methylacetoacetyl-CoA. Propanoyl-CoA + Acetyl-CoA <=> CoA + 2-Methylacetoacetyl-CoA (R00927, EC 2.3.1.16). Catalysed by acetyl-CoA acyltransferase: fadI, fadA.
Ammonia <=> Hydroxylamine. Ammonia + NAD+ + H2O <=> Hydroxylamine + NADH + H+ (R00143, EC 1.7.99.1). Catalysed by hydroxylamine reductase: hcp (ACLKML_06430).
Acetate <=> Acetyl adenylate. ATP + Acetate <=> Diphosphate + Acetyl adenylate (R00316, EC 6.2.1.1). Catalysed by acetyl-CoA synthetase: acs.
Acetyl adenylate <=> Acetyl-CoA. Acetyl adenylate + CoA <=> AMP + Acetyl-CoA (R00236, EC 6.2.1.1). Catalysed by acetyl-CoA synthetase: acs.
Pyruvate <=> Acetyl-CoA. Pyruvate + CoA + NAD+ <=> Acetyl-CoA + CO2 + NADH + H+ (R00209, EC 1.2.1.104). Catalysed by pyruvate dehydrogenase E1 component: aceE (ACLKML_14405).
Pyruvate <=> Acetyl-CoA. Acetyl-CoA + Formate <=> CoA + Pyruvate (R00212, EC 2.3.1.54). Catalysed by formate C-acetyltransferase: pflB (ACLKML_19970).
Phosphoenolpyruvate <=> Pyruvate. Nucleoside triphosphate + Pyruvate <=> NDP + Phosphoenolpyruvate (R02320, EC 2.7.1.40). Catalysed by pyruvate kinase: pykF.
2-Oxoglutarate <=> Succinyl-CoA. 2-Oxoglutarate + CoA + NAD+ <=> Succinyl-CoA + CO2 + NADH + H+ (R08549, EC 1.2.1.105). Catalysed by 2-oxoglutarate dehydrogenase E1 component: sucA (ACLKML_15845); 2-oxoglutarate dehydrogenase E2 component (dihydrolipoamide succinyltransferase): odhB.
Itaconate <=> Itaconyl-CoA. ATP + Itaconate + CoA <=> ADP + Orthophosphate + Itaconyl-CoA (R02404, EC 6.2.1.5). Catalysed by succinyl-CoA synthetase alpha subunit: sucD; succinyl-CoA synthetase beta subunit: sucC.
GDP <=> GTP. GTP + Pyruvate <=> GDP + Phosphoenolpyruvate (R00430, EC 2.7.1.40). Catalysed by pyruvate kinase: pykF.
Guanine <=> GMP. GMP + Diphosphate <=> Guanine + 5-Phospho-alpha-D-ribose 1-diphosphate (R01229, EC 2.4.2.8). Catalysed by hypoxanthine phosphoribosyltransferase: hpt (ACLKML_14425).
Xanthine <=> Xanthosine 5'-phosphate. Xanthosine 5'-phosphate + Diphosphate <=> Xanthine + 5-Phospho-alpha-D-ribose 1-diphosphate (R02142, EC 2.4.2.8). Catalysed by hypoxanthine phosphoribosyltransferase: hpt.
GTP <=> dGTP. GTP + Formate <=> dGTP + CO2 + H2O (R11633, EC 1.1.98.6). Catalysed by ribonucleoside-triphosphate reductase (formate): nrdD (ACLKML_01485).
Tetrahydrofolate <=> 10-Formyltetrahydrofolate. 10-Formyltetrahydrofolate + H2O <=> Formate + Tetrahydrofolate (R00944, EC 3.5.1.10). Catalysed by formyltetrahydrofolate deformylase: purU (ACLKML_15905).
AMP <=> Adenine. AMP + Diphosphate <=> Adenine + 5-Phospho-alpha-D-ribose 1-diphosphate (R00190, EC 2.4.2.7). Catalysed by adenine phosphoribosyltransferase: apt (ACLKML_07760).
dATP <=> dADP. dATP + Pyruvate <=> dADP + Phosphoenolpyruvate (R01138, EC 2.7.1.40). Catalysed by pyruvate kinase: pykF.
ATP <=> dATP. ATP + Formate <=> dATP + CO2 + H2O (R11634, EC 1.1.98.6). Catalysed by ribonucleoside-triphosphate reductase (formate): nrdD.
1-(5'-Phosphoribosyl)-5-amino-4-imidazolecarboxamide <=> 5-Amino-4-imidazolecarboxyamide. 1-(5'-Phosphoribosyl)-5-amino-4-imidazolecarboxamide + Diphosphate <=> 5-Amino-4-imidazolecarboxyamide + 5-Phospho-alpha-D-ribose 1-diphosphate (R04378, EC 2.4.2.7). Catalysed by adenine phosphoribosyltransferase: apt.
IMP <=> Hypoxanthine. IMP + Diphosphate <=> Hypoxanthine + 5-Phospho-alpha-D-ribose 1-diphosphate (R01132, EC 2.4.2.8). Catalysed by hypoxanthine phosphoribosyltransferase: hpt.
2-Oxobutanoate <=> Propanoyl-CoA. 2-Oxobutanoate + CoA <=> Propanoyl-CoA + Formate (R06987, EC 2.3.1.54). Catalysed by formate C-acetyltransferase: pflB.
alpha-D-Glucose 6-phosphate <=> alpha-D-Glucose. Protein N(pi)-phospho-L-histidine + D-Glucose <=> Protein histidine + alpha-D-Glucose 6-phosphate (R02738, EC 2.7.1.199). Catalysed by sugar PTS system EIIA component: crr (ACLKML_08280).
CMP <=> Cytidine. ATP + Cytidine <=> ADP + CMP (R00513, EC 2.7.1.48). Catalysed by uridine kinase: udk (ACLKML_16330).
CMP <=> Cytidine. UTP + Cytidine <=> UDP + CMP (R00516). Catalysed by uridine kinase: udk.
CMP <=> Cytidine. GTP + Cytidine <=> GDP + CMP (R00517, EC 2.7.1.48). Catalysed by uridine kinase: udk.
CMP <=> Cytidine. dATP + Cytidine <=> dADP + CMP (R01548). Catalysed by uridine kinase: udk.
CMP <=> Cytidine. dGTP + Cytidine <=> dGDP + CMP (R02091). Catalysed by uridine kinase: udk.
CMP <=> Cytidine. dCTP + Cytidine <=> dCDP + CMP (R02371). Catalysed by uridine kinase: udk.
CMP <=> Cytidine. dUTP + Cytidine <=> dUDP + CMP (R02372). Catalysed by uridine kinase: udk.
dUTP <=> UTP. UTP + Formate <=> dUTP + CO2 + H2O (R11635, EC 1.1.98.6). Catalysed by ribonucleoside-triphosphate reductase (formate): nrdD.
CTP <=> dCTP. CTP + Formate <=> dCTP + CO2 + H2O (R11636, EC 1.1.98.6). Catalysed by ribonucleoside-triphosphate reductase (formate): nrdD.
Uroporphyrinogen I <=> Coproporphyrinogen I. Uroporphyrinogen I <=> Coproporphyrinogen I + 4 CO2 (R04972, EC 4.1.1.37). Catalysed by uroporphyrinogen decarboxylase: hemE.
alpha-D-Ribose 1-phosphate <=> D-Ribose 5-phosphate (R01057, EC 5.4.2.2). Catalysed by phosphoglucomutase: pgm.
UMP <=> Uridine. UTP + Uridine <=> UDP + UMP (R00967). Catalysed by uridine kinase: udk.
UMP <=> Uridine. GTP + Uridine <=> GDP + UMP (R00968, EC 2.7.1.48). Catalysed by uridine kinase: udk.
UMP <=> Uridine. ITP + Uridine <=> IDP + UMP (R00970). Catalysed by uridine kinase: udk.
UMP <=> Uridine. dGTP + Uridine <=> dGDP + UMP (R01880). Catalysed by uridine kinase: udk.
UMP <=> Uridine. dTTP + Uridine <=> dTDP + UMP (R02097). Catalysed by uridine kinase: udk.
UMP <=> Uridine. dCTP + Uridine <=> dCDP + UMP (R02327). Catalysed by uridine kinase: udk.
UMP <=> Uridine. dUTP + Uridine <=> dUDP + UMP (R02332). Catalysed by uridine kinase: udk.
Inositol 1-phosphate <=> myo-Inositol. Inositol 1-phosphate + H2O <=> myo-Inositol + Orthophosphate (R01185, EC 3.1.3.25). Catalysed by myo-inositol-1(or 4)-monophosphatase: suhB.
Links Ubiquinol and Ubiquinone. 2 Ubiquinol + Oxygen + 4 H+ <=> 2 Ubiquinone + 2 H2O + 4 H+ (R11325, EC 7.1.1.7). Catalysed by cytochrome bd ubiquinol oxidase subunit I: cydA (ACLKML_16835).
dGDP <=> dGTP. dGTP + Pyruvate <=> dGDP + Phosphoenolpyruvate (R01858, EC 2.7.1.40). Catalysed by pyruvate kinase: pykF.
Thymine <=> Thymidine. Thymidine + Orthophosphate <=> Thymine + 2-Deoxy-D-ribose 1-phosphate (R01570, EC 2.4.2.4). Catalysed by thymidine phosphorylase: deoA (ACLKML_14865).
3-Oxopimeloyl-CoA <=> Glutaryl-CoA. 3-Oxopimeloyl-CoA + CoA <=> Glutaryl-CoA + Acetyl-CoA (R05586, EC 2.3.1.16). Catalysed by acetyl-CoA acyltransferase: fadI, fadA.
Maltose <=> D-Glucose. Amylose + n D-Glucose <=> n Maltose (R05196, EC 2.4.1.25). Catalysed by 4-alpha-glucanotransferase: malQ.
Propanoate <=> Propanoyl-CoA. ATP + Propanoate + CoA <=> AMP + Diphosphate + Propanoyl-CoA (R00925, EC 6.2.1.1). Catalysed by acetyl-CoA synthetase: acs.
D-Tagatose 6-phosphate <=> D-Tagatose 1,6-bisphosphate. D-Tagatose 6-phosphate + ATP <=> D-Tagatose 1,6-bisphosphate + ADP (R03236, EC 2.7.1.11). Catalysed by 6-phosphofructokinase 1: pfkA.
D-Tagatose 6-phosphate <=> D-Tagatose 1,6-bisphosphate. CTP + D-Tagatose 6-phosphate <=> CDP + D-Tagatose 1,6-bisphosphate (R03237, EC 2.7.1.11). Catalysed by 6-phosphofructokinase 1: pfkA.
D-Tagatose 6-phosphate <=> D-Tagatose 1,6-bisphosphate. UTP + D-Tagatose 6-phosphate <=> UDP + D-Tagatose 1,6-bisphosphate (R03238, EC 2.7.1.11). Catalysed by 6-phosphofructokinase 1: pfkA.
D-Tagatose 6-phosphate <=> D-Tagatose 1,6-bisphosphate. ITP + D-Tagatose 6-phosphate <=> IDP + D-Tagatose 1,6-bisphosphate (R03239, EC 2.7.1.11). Catalysed by 6-phosphofructokinase 1: pfkA.
myo-Inositol 4-phosphate <=> myo-Inositol. myo-Inositol 4-phosphate + H2O <=> myo-Inositol + Orthophosphate (R01186, EC 3.1.3.25). Catalysed by myo-inositol-1(or 4)-monophosphatase: suhB.
3,4-Dihydroxymandelaldehyde <=> 3,4-Dihydroxyphenylethyleneglycol. 3,4-Dihydroxyphenylethyleneglycol + NAD+ <=> 3,4-Dihydroxymandelaldehyde + NADH + H+ (R04880, EC 1.1.1.1). Catalysed by acetaldehyde dehydrogenase / alcohol dehydrogenase: adhE.
3'-Phosphoadenylyl sulfate <=> Adenylyl sulfate. 3'-Phosphoadenylyl sulfate + H2O <=> Adenylyl sulfate + Orthophosphate (R00508, EC 3.1.3.7). Catalysed by 3'(2'), 5'-bisphosphate nucleotidase: cysQ (ACLKML_11420).
Cys-Gly <=> Glycine + L-Cysteine. Cys-Gly + H2O <=> L-Cysteine + Glycine (R00899, EC 3.4.11.1, 3.4.11.23). Catalysed by leucyl aminopeptidase: pepA (ACLKML_13715); PepB aminopeptidase: pepB (ACLKML_09175).
R-S-Cysteinylglycine <=> S-Substituted L-cysteine. R-S-Cysteinylglycine + H2O <=> S-Substituted L-cysteine + Glycine (R04951, EC 3.4.11.1, 3.4.11.23). Catalysed by leucyl aminopeptidase: pepA; PepB aminopeptidase: pepB.
Glutathione disulfide <=> Glutathione. 2 Glutathione + NADP+ <=> Glutathione disulfide + NADPH + H+ (R00115, EC 1.8.1.7). Catalysed by glutathione reductase (NADPH): gorA (ACLKML_11710).
L-Asparagine <=> L-Aspartate. L-Asparagine + H2O <=> L-Aspartate + Ammonia (R00485, EC 3.5.1.1). Catalysed by L-asparaginase: ansA (ACLKML_07690).
L-Asparagine <=> L-Aspartate. ATP + L-Aspartate + L-Glutamine + H2O <=> AMP + Diphosphate + L-Asparagine + L-Glutamate (R00578, EC 6.3.5.4). Catalysed by asparagine synthase (glutamine-hydrolysing): asnB (ACLKML_15740).
Ethanol <=> Acetaldehyde. Ethanol + NAD+ <=> Acetaldehyde + NADH + H+ (R00754, EC 1.1.1.1). Catalysed by acetaldehyde dehydrogenase / alcohol dehydrogenase: adhE.
Butanal <=> Butanoyl-CoA. Butanal + CoA + NAD+ <=> Butanoyl-CoA + NADH + H+ (R01172, EC 1.2.1.10). Catalysed by acetaldehyde dehydrogenase / alcohol dehydrogenase: adhE.
Deoxyuridine <=> Uracil. Deoxyuridine + Orthophosphate <=> Uracil + 2-Deoxy-D-ribose 1-phosphate (R02484, EC 2.4.2.3, 2.4.2.4). Catalysed by uridine phosphorylase: udp; thymidine phosphorylase: deoA.
(R)-S-Lactoylglutathione <=> Methylglyoxal. (R)-S-Lactoylglutathione <=> Glutathione + Methylglyoxal (R02530, EC 4.4.1.5). Catalysed by lactoylglutathione lyase: gloA (ACLKML_07570).
(3R)-3-Hydroxyacyl-[acyl-carrier protein] <=> trans-2,3-Dehydroacyl-[acyl-carrier protein]. (3R)-3-Hydroxyacyl-[acyl-carrier protein] <=> trans-2,3-Dehydroacyl-[acyl-carrier protein] + H2O (R10208, EC 4.2.1.59). Catalysed by 3-hydroxyacyl-[acyl-carrier protein] dehydratase / trans-2-decenoyl-[acyl-carrier protein] isomerase: fabA.
Glutaminyl-tRNA <=> L-Glutamine. ATP + L-Glutamine + tRNA(Gln) <=> AMP + Diphosphate + Glutaminyl-tRNA (R03652, EC 6.1.1.18). Catalysed by glutaminyl-tRNA synthetase: glnS (ACLKML_15770).
trans-3-Chloroallyl aldehyde <=> trans-3-Chloro-2-propene-1-ol. trans-3-Chloro-2-propene-1-ol + NAD+ <=> trans-3-Chloroallyl aldehyde + NADH + H+ (R05233, EC 1.1.1.1). Catalysed by acetaldehyde dehydrogenase / alcohol dehydrogenase: adhE.
cis-3-Chloroallyl aldehyde <=> cis-3-Chloro-2-propene-1-ol. cis-3-Chloro-2-propene-1-ol + NAD+ <=> cis-3-Chloroallyl aldehyde + NADH + H+ (R05234, EC 1.1.1.1). Catalysed by acetaldehyde dehydrogenase / alcohol dehydrogenase: adhE.
gamma-L-Glutamyl-L-2-aminobutyrate <=> Ophthalmate. ATP + gamma-L-Glutamyl-L-2-aminobutyrate + Glycine <=> ADP + Orthophosphate + Ophthalmate (R10994, EC 6.3.2.3). Catalysed by glutathione synthase: gshB.
Acyl-[acyl-carrier protein] + Malonyl-[acyl-carrier protein] <=> 3-Oxoacyl-[acyl-carrier protein] + CO2 + Acyl-carrier protein (R02768, EC 2.3.1.179, 2.3.1.41). Catalysed by 3-oxoacyl-[acyl-carrier-protein] synthase I: fabB; 3-oxoacyl-[acyl-carrier-protein] synthase II: fabF.

[Other genes on the map]
ccoO (ACLKML_18495): cytochrome c oxidase cbb3-type subunit II [K00405]
cydX (ACLKML_16845): cytochrome bd-I ubiquinol oxidase subunit X [K00424; EC 7.1.1.7]
atpE (ACLKML_11995): F-type H+-transporting ATPase subunit c [K02110]
atpA (ACLKML_12010): F-type H+/Na+-transporting ATPase subunit alpha [K02111; EC 7.1.2.2, 7.2.2.1]

The pathway described above: Metabolic pathways - Vibrio sp. MA40-2
KEGG pathway via01100

[Modules complete in this genome]
Citrate cycle, second carbon oxidation, 2-oxoglutarate => oxaloacetate (M00011)
Dissimilatory nitrate reduction, nitrate => ammonia (M00530)
Isoleucine biosynthesis, threonine => 2-oxobutanoate => isoleucine (M00570)
F-type ATPase, prokaryotes and chloroplasts (M00157)
UDP-GlcNAc biosynthesis, prokaryotes, Fru-6P => UDP-GlcNAc (M00909)
